Glycolysis / Gluconeogenesis in an organism or community that the file does not name
Subsystem of NP_bin_2_pep (JianfengLiu1/Biohydrogen_GEMs_iMeta), a genome-scale metabolic model of an organism or community that the file does not name. It holds 20 reactions and 14 genes.
The model file names no subsystems; reactions are grouped by the subsystem or pathway that their identifiers have in BiGG, VMH, KEGG or MetaCyc, so a group may be only a fragment of its pathway.

1. Enolase (ENO), EC 4.2.1.11
   D-Glycerate 2-phosphate ⇌ H2O + Phosphoenolpyruvate  (cytosol)
   Rhea 10164, 10165; KEGG R00658; MetaNetX MNXR97932

2. Pyruvate kinase (PYK), EC 2.7.1.40
   ADP + H+ + Phosphoenolpyruvate → ATP + Pyruvate  (cytosol)
   Genes: NP_bin_2_GM000784
   Rhea 18157, 18158; KEGG R00200; MetaNetX MNXR103371

3. Pyruvate-ferredoxin oxidoreductase (POR_syn), EC 1.2.7.1, 1.2.7.11
   CoA + 2 Oxidized ferredoxin + Pyruvate → Acetyl-CoA + CO2 + 2 Reduced ferredoxin + H+  (cytosol)
   Genes: NP_bin_2_GM000599
   KEGG R01196; MetaNetX MNXR103066

4. Glucose 6 phosphate isomerase (G6PI3), EC 5.3.1.9
   Beta D glucose 6 phosphate ⇌ D-Fructose 6-phosphate  (cytosol)
   Genes: NP_bin_2_GM000189
   KEGG R03321; MetaNetX MNXR99910

5. Phosphofructokinase (PFK), EC 2.7.1.11
   ATP + D-Fructose 6-phosphate → ADP + D-Fructose 1,6-bisphosphate + H+  (cytosol)
   Genes: NP_bin_2_GM000777
   Rhea 16109, 16110; MetaNetX MNXR102507

6. Fructose-bisphosphate aldolase (FBA), EC 4.1.2.13
   D-Fructose 1,6-bisphosphate ⇌ Dihydroxyacetone phosphate + Glyceraldehyde 3-phosphate  (cytosol)
   Genes: NP_bin_2_GM000464
   Rhea 14729, 14730; KEGG R01068; MetaNetX MNXR99459

7. Triose-phosphate isomerase (TPI), EC 5.3.1.1
   Dihydroxyacetone phosphate ⇌ Glyceraldehyde 3-phosphate  (cytosol)
   Genes: NP_bin_2_GM000139 or NP_bin_2_GM000220
   Rhea 18585, 18586; KEGG R01015; MetaNetX MNXR104918

8. Glyceraldehyde-3-phosphate dehydrogenase (GAPD), EC 1.2.1.12, 1.2.1.59
   Glyceraldehyde 3-phosphate + NAD+ + Phosphate ⇌ 3-Phospho-D-glyceroyl phosphate + H+ + NADH  (cytosol)
   Genes: NP_bin_2_GM001067
   Rhea 10300, 10301; KEGG R01061; MetaNetX MNXR100040

9. Phosphoglycerate kinase (PGK), EC 2.7.2.3
   3-Phospho-D-glycerate + ATP ⇌ 3-Phospho-D-glyceroyl phosphate + ADP  (cytosol)
   Genes: NP_bin_2_GM000139
   Rhea 14801, 14802; KEGG R01512; MetaNetX MNXR102538

10. Phosphofructokinase (ppi-dependent (PFK_ppi), EC 2.7.1.90
   D-Fructose 1,6-bisphosphate + H+ + Phosphate → D-Fructose 6-phosphate + Diphosphate  (cytosol)
   Genes: NP_bin_2_GM000848
   Rhea 13613, 13614; MetaNetX MNXR102512

11. Glucose-6-phosphate isomerase (PGI), EC 5.3.1.9
   D-Glucose 6-phosphate ⇌ D-Fructose 6-phosphate  (cytosol)
   Genes: NP_bin_2_GM000189
   MetaNetX MNXR102535

12. Glucose-6-phosphateisomerase,glycosome (PGI1c)
   Alpha-D-glucose 6 phosphate ⇌ D-Fructose 6-phosphate  (cytosol)
   Genes: NP_bin_2_GM000189

13. Aldose 1-epimerase (glucose) (GALM1)
   D-Glucose (glc__bD_c) ⇌ D-Glucose (glc__D_c)  (cytosol)
   Genes: NP_bin_2_GM000526
   MetaNetX MNXR138465

14. Hexokinase (D-glucose:ATP) (HEX1), EC 2.7.1.1, 2.7.1.2
   ATP + D-Glucose → ADP + D-Glucose 6-phosphate + H+  (cytosol)
   Genes: NP_bin_2_GM000531
   Rhea 17825, 17826; KEGG R00299; MetaNetX MNXR100612

15. Glycine-cleavage complex (GCCc), EC 1.8.1.4
   Dihydrolipolprotein H2S2X + NAD+ → H+ + Lipoylprotein S2X + NADH  (cytosol)
   KEGG R03815; MetaNetX MNXR100069

16. Glucokinase/hexokinase (glc-A) (GLUKA_1)
   ATP + Alpha D-glucose → ADP + Alpha-D-glucose 6 phosphate + H+  (cytosol)
   Genes: NP_bin_2_GM000531

17. Phosphoglucomutase (PGCM), EC 5.4.2.2, 5.4.2.5
   D-Glucose 1-phosphate ⇌ Alpha-D-glucose 6 phosphate  (cytosol)
   Genes: NP_bin_2_GM000501
   Rhea 23536, 23537; KEGG R00959; MetaNetX MNXR102528

18. Phosphoglycerate mutase (PGM), EC 5.4.2.1, 5.4.2.11, 5.4.2.12
   D-Glycerate 2-phosphate ⇌ 3-Phospho-D-glycerate  (cytosol)
   Genes: NP_bin_2_GM000448
   Rhea 15901, 15902; KEGG R01518; MetaNetX MNXR102547

19. 1,4-alpha-glucan branching enzyme (glycogen -> bglycogen) (GLBRAN2), EC 2.4.1.18
   Glycogen C6H10O5 → Branching glycogen  (cytosol)
   Genes: NP_bin_2_GM001371
   MetaNetX MNXR100155

20. Glycogen debranching enzyme (bglycogen -> glycogen) (GLDBRAN2), EC 2.4.1.18
   Branching glycogen → Glycogen C6H10O5  (cytosol)
   MetaNetX MNXR100155